Nucleotide excision repair - Yersinia pestis D182038
KEGG pathway ypx03420
Organism: Yersinia pestis D182038 (Prokaryotes > Bacteria > Enterobacteria > Yersinia)
Derived from the reference map by orthology, which does not show that the pathway is active here.
Class: Genetic Information Processing > Replication and repair

[Genes]
  uvrA (YPD8_0285): excinuclease ABC subunit A [K03701]
  uvrB (YPD8_1120): excinuclease ABC subunit B [K03702]
  YPD8_1897: excinuclease ABC subunit C [K03703]
  YPD8_1898: excinuclease ABC subunit C [K03703]
  uvrD (YPD8_3388): DNA helicase II [K03657; EC 5.6.2.4]
  YPD8_0018: DNA polymerase I [K02335; EC 2.7.7.7]
  ligA2 (YPD8_0040): DNA ligase, NAD-dependent [K01972; EC 6.5.1.2]
  YPD8_2613: DNA ligase [K01972; EC 6.5.1.2]
